One subsystem of AGORA2 Enterococcus faecalis B5035, a genome-scale metabolic model of Enterococcus faecalis B5035, version 2.01: 6 reactions and 6 genes.

reaction | equation | compartment | EC | gene rule | PMID
glutamate racemase | D-Glutamate <-> L-glutamate | cytosol | 5.1.1.3 | 1158632.3.1158.peg | -
L-Alanine Transaminase | 2-Oxoglutarate + L-alanine <-> L-glutamate + Pyruvate | cytosol | 2.6.1.2 | 1158632.3.1341.peg | -
Glutamine Synthetase | ATP + L-glutamate + Ammonium -> ADP + L-glutamine + H+ + phosphate | cytosol | 6.3.1.2 | 1158632.3.2145_18.peg | -
L-Glutamate:NADP+ oxidoreductase (transaminating) | 2 L-glutamate + NADP+ <-> 2-Oxoglutarate + L-glutamine + H+ + NADPH | cytosol | 1.4.1.13 | unknown gene and (UE3_RS15285 or UE3_RS15185) | -
glutamate synthase (NADH2) | 2-Oxoglutarate + L-glutamine + H+ + NADH -> 2 L-glutamate + NAD+ | cytosol | 1.4.1.13 | 1158632.3.2434_2.peg | -
1-pyrroline-5-carboxylate dehydrogenase | 1-Pyrroline-5-carboxylate + 2 H2O + NAD+ -> L-glutamate + H+ + NADH | cytosol | 1.5.1.12 | - | -

Subsystem: Glutamate metabolism